# Cardiolipin Biosynthesis CL(22:5(4Z,7Z,10Z,13Z,16Z)/20:3(11Z,14Z,17Z)/16:1(9Z)/18:4(6Z,9Z,12Z,15Z)) (SMP0249183)

Organism: Homo sapiens
Category: Metabolite Pathway / Metabolic

## Description
Cardiolipin (CL) is an important component of the inner mitochondrial membrane where it constitutes about 20% of the total lipid composition. It is essential for the optimal function of numerous enzymes that are involved in mitochondrial energy metabolism (Wikipedia). Cardiolipin biosynthesis occurs mainly in the mitochondria, but there also exists an alternative synthesis route for CDP-diacylglycerol that takes place in the endoplasmic reticulum. This second route may supplement this pathway. All membrane-localized enzymes are coloured dark green in the image. First, dihydroxyacetone phosphate (or glycerone phosphate) from glycolysis is used by the cytosolic enzyme glycerol-3-phosphate dehydrogenase [NAD(+)] to synthesize sn-glycerol 3-phosphate. Second, the mitochondrial outer membrane enzyme glycerol-3-phosphate acyltransferase esterifies an acyl-group to the sn-1 position of sn-glycerol 3-phosphate to form 1-acyl-sn-glycerol 3-phosphate (lysophosphatidic acid or LPA). Third, the enzyme 1-acyl-sn-glycerol-3-phosphate acyltransferase converts LPA into phosphatidic acid (PA or 1,2-diacyl-sn-glycerol 3-phosphate) by esterifying an acyl-group to the sn-2 position of the glycerol backbone. PA is then transferred to the inner mitochondrial membrane to continue cardiolipin synthesis. Fourth, magnesium-dependent phosphatidate cytidylyltransferase catalyzes the conversion of PA into CDP-diacylglycerol. Fifth, CDP-diacylglycerol--glycerol-3-phosphate 3-phosphatidyltransferase synthesizes phosphatidylglycerophosphate (PGP). Sixth, phosphatidylglycerophosphatase and protein-tyrosine phosphatase dephosphorylates PGP to form phosphatidylglycerol (PG). Last, cardiolipin synthase catalyzes the synthesis of cardiolipin by transferring a phosphatidyl group from a second CDP-diacylglycerol to PG. It requires a divalent metal cation cofactor.

## Reactions among these elements
1. Dihydroxyacetone phosphate + NADH => Glycerol 3-phosphate + NAD; catalyst: Glycerol-3-phosphate dehydrogenase [NAD(+)], cytoplasmic (GPD1)
2. Osbondoyl-CoA + Glycerol 3-phosphate => Coenzyme A + LysoPA(22:5(4Z,7Z,10Z,13Z,16Z)/0:0); catalyst: Glycerol-3-phosphate acyltransferase (GPAM)

## Proteins
Glycerol-3-phosphate dehydrogenase [NAD(+)], cytoplasmic (GPD1, P21695); 1-Acyl-sn-glycerol-3-phosphate acyltransferase epsilon (AGPAT5, Q9NUQ2); Phosphatidate cytidylyltransferase 2 (CDS2, O95674); CDP-diacylglycerol--glycerol-3-phosphate 3-phosphatidyltransferase, mitochondrial (PGS1, Q32NB8); Phosphatidylglycerophosphatase and protein-tyrosine phosphatase 1 (PTPMT1, Q8WUK0); Cardiolipin synthase (CRLS1, Q9UJA2); Glycerol-3-phosphate acyltransferase

## Genes in the diagram
GPAM

## Metabolites
Coenzyme A; Cytidine monophosphate; Cytidine triphosphate; Dihydroxyacetone phosphate; Eicosatrienoyl-CoA; Glycerol 3-phosphate; Hydrogen Ion; LysoPA(22:5(4Z,7Z,10Z,13Z,16Z)/0:0); NAD; NADH; Osbondoyl-CoA; PG(16:0/16:0); Phosphate; Pyrophosphate; Water

## References
PMID 16678169, PMID 21173190, PMID 22409430, PMID 16460752, PMID 24549054, PMID 7772607, PMID 14702039, PMID 17974005